Propanoate metabolism in Bacillus megaterium NBRC 15308 ATCC 14581
Subsystem of AGORA2 Bacillus megaterium NBRC 15308 ATCC 14581, a genome-scale metabolic model of Bacillus megaterium NBRC 15308 ATCC 14581, version 2.01. It holds 7 reactions and 13 genes.

1. Acetoacetyl Coenzyme A:Acetate Coa-Transferase (AACOAT), EC 6.2.1.16
   Acetoacetate + ATP + CoA → Acetoacetyl-CoA + AMP + Diphosphate  (cytosol)
   Genes: unknown gene and (BMT_RS15740 or BMT_RS25625 or BMT_RS08800 or BMT_RS09835 or BMT_RS02155 or BMT_RS26125 or BMT_RS04240)
   Rhea 16120; KEGG R01357; MetaNetX MNXR95136

2. 2-Methylisocitrate Dehydratase (MICITDr), EC 4.2.1.99
   (Z)-but-2-ene-1,2,3-tricarboxylate + H2O ⇌ (2S,3R)-3-hydroxybutane-1,2,3-tricarboxylate  (cytosol)
   Genes: BMT_RS08480
   MetaNetX MNXR3548

3. Methylmalonyl-CoA mutase (MMM2r), EC 5.4.99.2
   Succinyl-CoA ⇌ (R)-methylmalonyl-CoA(5-)  (cytosol)
   Genes: BMT_RS06395
   MetaNetX MNXR3604

4. methylmalonyl-CoA epimerase (MME), EC 5.1.99.1
   (R)-methylmalonyl-CoA(5-) ⇌ (S)-methylmalonyl-CoA(5-)  (cytosol)
   Genes: BMT_RS11030
   MetaNetX MNXR83385

5. Acetate Coenzyme A Ligase (ADP-Forming) (ACCOAL), EC 6.2.1.13
   ATP + CoA + Propionate → ADP + phosphate + Propanoyl-CoA  (cytosol)
   Genes: BMT_RS02535 and unknown gene
   MetaNetX MNXR95221

6. Phosphate acetyltransferase (PTA2), EC 2.3.1.8
   phosphate + Propanoyl-CoA → CoA + Propanoyl phosphate  (cytosol)
   Genes: BMT_RS06285
   MetaNetX MNXR4501

7. Propionate kinase (PPAKr), EC 2.7.2.1
   ADP + Propanoyl phosphate ⇌ ATP + Propionate  (cytosol)
   Genes: BMT_RS02445
   MetaNetX MNXR4375

Genes: BMT_RS15740, BMT_RS25625, BMT_RS08800, BMT_RS09835, BMT_RS02155, BMT_RS26125, BMT_RS04240, BMT_RS02535, BMT_RS08480, BMT_RS11030, BMT_RS06395, BMT_RS02445, BMT_RS06285